Transport reactions in Homo sapiens (part 9 of 21)
Subsystem of blankName (saracardoso/Metabolic_Models), a genome-scale metabolic model of Homo sapiens. It holds 4034 reactions and 586 genes.

reaction | equation | compartment | EC | gene rule | PMID
MAR00404 | dihomo-gamma-linolenate [extracellular] → dihomo-gamma-linolenate [cytosol] | several | - | SLC27A6 or FABP3 or SLC27A1 or CD36 or SLC27A3 or FABP2 or FABP1 or FABP7 or FABP5 or SLC27A4 or FABP6 or FABP4 or FABP12 or FABP9 | 12856180, 12883891, 11023036, 1554704, 18021224, 4553030, 793184, 8725559, 8781017, 12739169
MAR02471: Utilized Transport | L-carnitine [endoplasmic reticulum] + linoleate [cytosol] → L-carnitine [cytosol] + linoleate [endoplasmic reticulum] | several | - | - | 17466261 Closed in the default model.
MAR11303: Transport of Hexadecenoate (N-C16:1) via Carnitine Antiport | L-carnitine [extracellular] + palmitolate [cytosol] ⇌ L-carnitine [cytosol] + palmitolate [extracellular] | several | 2.7.8.27 | - | 22041191
MAR00225 | palmitolate [extracellular] → palmitolate [cytosol] | several | - | SLC27A6 or FABP3 or SLC27A1 or CD36 or SLC27A3 or FABP2 or FABP1 or FABP7 or FABP5 or SLC27A4 or FABP6 or FABP4 or FABP12 or FABP9 | 12856180, 12883891, 11023036, 1554704, 18021224, 4553030, 793184, 8725559, 8781017, 12739169 Closed in the default model.
MAR00231 | ATP [cytosol] + H2O [cytosol] + palmitolate [cytosol] → ADP [cytosol] + H+ [cytosol] + palmitolate [extracellular] + Pi [cytosol] | several | - | ABCA1 | 16858612 Closed in the default model.
MAR02476: Utilized Transport | L-carnitine [endoplasmic reticulum] + palmitolate [cytosol] → L-carnitine [cytosol] + palmitolate [endoplasmic reticulum] | several | - | - | 17466261 Closed in the default model.
MAR00351 | ATP [cytosol] + H2O [cytosol] + linolenate [cytosol] → ADP [cytosol] + H+ [cytosol] + linolenate [extracellular] + Pi [cytosol] | several | - | ABCA1 | 16858612 Closed in the default model.
MAR00348 | linolenate [extracellular] → linolenate [cytosol] | several | - | SLC27A6 or FABP3 or SLC27A1 or CD36 or SLC27A3 or FABP2 or FABP1 or FABP7 or FABP5 or SLC27A4 or FABP6 or FABP4 or FABP12 or FABP9 | 12883891, 12856180, 11023036, 1554704, 18021224, 4553030, 793184, 8725559, 8781017, 12739169
MAR07155: Transport of Octadecenoyl Coeznyme A into the Enterocytes | 2 oleate [cytosol] ⇌ 2 oleate [endoplasmic reticulum] | several | - | FABP1 | 9555061, 18511927, 9054409, 9082452, 19019918
MAR01435: Palmitate Er Export | palmitate [endoplasmic reticulum] → palmitate [cytosol] | several | - | - | - Closed in the default model.
MAR00224 | ATP [cytosol] + H2O [cytosol] + palmitate [cytosol] → ADP [cytosol] + H+ [cytosol] + palmitate [extracellular] + Pi [cytosol] | several | - | ABCA1 | 16858612
MAR00216 | palmitate [extracellular] → palmitate [cytosol] | several | - | SLC27A6 or FABP3 or SLC27A1 or CD36 or SLC27A3 or FABP2 or FABP1 or FABP7 or FABP5 or SLC27A4 or FABP6 or FABP4 or FABP12 or FABP9 | 12883891, 12856180, 11023036, 1554704, 18021224, 4553030, 793184, 8725559, 8781017, 12739169 Closed in the default model.
MAR02425: ATP-Binding Cassette (ABC) Tcdb:3.A.1.203.3 | ATP [cytosol] + H2O [cytosol] + palmitate [cytosol] → ADP [cytosol] + H+ [cytosol] + palmitate [peroxisome] + Pi [cytosol] | several | - | ABCD1 | 18619829 Closed in the default model.
MAR09678 | palmitate [peroxisome] → palmitate [cytosol] | several | - | - | - Closed in the default model.
MAR08939 | Na+ [extracellular] + palmitate [extracellular] → Na+ [cytosol] + palmitate [cytosol] | several | 6.2.1.- | SLC27A6 or SLC27A1 or SLC27A3 or SLC27A4 | -
MAR07157: Transport of Hexadecanoate | ATP [cytosol] + CoA [cytosol] + palmitate [extracellular] → AMP [cytosol] + palmitoyl-CoA [cytosol] + PPi [cytosol] | several | - | SLC27A4 | 10518211, 20086080, 12856180, 26635907
MAR03011 | ATP [cytosol] + H2O [cytosol] + palmitoyl-CoA [cytosol] → ADP [cytosol] + H+ [cytosol] + palmitoyl-CoA [peroxisome] + Pi [cytosol] | several | - | IDH3G or PDZD4 or ABCD1 or SLC6A8 or PNCK or DUSP9 or SSR4 or SRPK3 or BCAP31 or PLXNB3 or L1CAM | 18619829 Closed in the default model.
MAR01633: Fatty Acid Intracellular Transport | palmitoyl-CoA [cytosol] → palmitoyl-CoA [peroxisome] | several | - | - | - Closed in the default model.
MAR07190: Transport of Palmitoyl Coenzyme A | 2 palmitoyl-CoA [cytosol] ⇌ 2 palmitoyl-CoA [endoplasmic reticulum] | several | - | FABP1 | 9555061, 18511927, 9054409, 9082452, 19019918
MAR06124 | arachidonate [extracellular] + HCO3- [cytosol] + S-glutathionyl-2-4-dinitrobenzene [cytosol] → arachidonate [cytosol] + HCO3- [extracellular] + S-glutathionyl-2-4-dinitrobenzene [extracellular] | several | - | SLCO1B1 | 14579113, 11076396 Closed in the default model.
MAR06125 | arachidonate [extracellular] + HCO3- [cytosol] + S-glutathionyl-ethacrynic acid [cytosol] → arachidonate [cytosol] + HCO3- [extracellular] + S-glutathionyl-ethacrynic acid [extracellular] | several | - | SLCO1B1 | 14579113, 11076396 Closed in the default model.
MAR08943 | arachidonate [extracellular] + Na+ [extracellular] → arachidonate [cytosol] + Na+ [cytosol] | several | 6.2.1.- | SLC27A6 or SLC27A1 or SLC27A3 or SLC27A4 | -
MAR09870: Arachidonate (N-C18:1) Transport by FATP | arachidonate [extracellular] + ATP [cytosol] + CoA [cytosol] → AMP [cytosol] + arachidonyl-CoA [cytosol] + PPi [cytosol] | several | - | SLC27A1 or SLC27A4 | -
MAR03014 | arachidonyl-CoA [cytosol] + ATP [cytosol] + H2O [cytosol] → ADP [cytosol] + arachidonyl-CoA [peroxisome] + H+ [cytosol] + Pi [cytosol] | several | - | IDH3G or PDZD4 or ABCD1 or SLC6A8 or PNCK or DUSP9 or SSR4 or SRPK3 or BCAP31 or PLXNB3 or L1CAM | 18619829 Closed in the default model.
MAR00077: Fatty Acid Intracellular Transport | arachidonyl-CoA [cytosol] → arachidonyl-CoA [peroxisome] | several | 2.3.1.21 | - | - Closed in the default model.
MAR08660 | cholate [extracellular] + 2 Na+ [extracellular] → cholate [cytosol] + 2 Na+ [cytosol] | several | - | SLC10A1 or SLC10A2 | - Closed in the default model.
MAR01666 | cholate [mitochondria] → cholate [cytosol] | several | 6.2.1.7 | SLC27A5 or SLC27A2 | 12543708
MAR01679 | 5beta-cholestane-3alpha,7alpha-diol [cytosol] → 5beta-cholestane-3alpha,7alpha-diol [mitochondria] | several | - | - | 12543708 Closed in the default model.
MAR01694 | 3alpha,7alpha-dihydroxy-5beta-cholestanate [cytosol] → 3alpha,7alpha-dihydroxy-5beta-cholestanate [mitochondria] | several | 2.3.1.176, 2.3.1.16 | ACAA1 or HADHB or MYO5B or ACAA2 | 12543708 Closed in the default model.
MAR00221: Lipid, Flip-Flop Intracellular Transport | 3alpha,7alpha-dihydroxy-5beta-cholestanate [mitochondria] → 3alpha,7alpha-dihydroxy-5beta-cholestanate [peroxisome] | several | 4.1.1.34 | - | 12840657 Closed in the default model.
MAR01695 | 3alpha,7alpha-dihydroxy-5beta-cholestanate [cytosol] ⇌ 3alpha,7alpha-dihydroxy-5beta-cholestanate [endoplasmic reticulum] | several | - | - | 12543708
MAR01696 | 3alpha,7alpha-dihydroxy-5beta-cholestanate [cytosol] + ATP [cytosol] + H2O [cytosol] → 3alpha,7alpha-dihydroxy-5beta-cholestanate [peroxisome] + ADP [cytosol] + H+ [cytosol] + Pi [cytosol] | several | - | ABCD3 | 17173541
MAR01701 | 25(R)DHCA-CoA [cytosol] ⇌ 25(R)DHCA-CoA [peroxisome] | several | - | - | 12543708
MAR01702 | 25(R)DHCA-CoA [endoplasmic reticulum] + 2 ATP [endoplasmic reticulum] + 2 H2O [endoplasmic reticulum] → 25(R)DHCA-CoA [peroxisome] + 2 ADP [endoplasmic reticulum] + 2 H+ [endoplasmic reticulum] + 2 Pi [endoplasmic reticulum] | several | - | - | 12543708, 17034878 Closed in the default model.
MAR01717 | chenodeoxycholoyl-CoA [cytosol] ⇌ chenodeoxycholoyl-CoA [peroxisome] | several | - | - | 10884298, 6469982
MAR01725 | chenodeoxycholoyl-CoA [cytosol] ⇌ chenodeoxycholoyl-CoA [endoplasmic reticulum] | several | - | - | 10884298, 6469982
MAR01744 | 5beta-cholestan-3alpha,7alpha,12alpha,24(S)-tetrol [cytosol] → 5beta-cholestan-3alpha,7alpha,12alpha,24(S)-tetrol [mitochondria] | several | - | - | 12543708
MAR01745 | 5beta-cholestan-3alpha,7alpha,24(S)-triol [cytosol] → 5beta-cholestan-3alpha,7alpha,24(S)-triol [mitochondria] | several | - | - | 12543708
MAR01752 | tetraHCA [mitochondria] → tetraHCA [cytosol] | several | - | - | 12543708
MAR01753 | 3,7,24THCA [mitochondria] → 3,7,24THCA [cytosol] | several | - | - | 12543708
MAR01758 | 25(R)TetraHCA-CoA [cytosol] → 25(R)TetraHCA-CoA [peroxisome] | several | - | - | 12543708
MAR01759 | 3,7,24THCA-CoA [cytosol] → 3,7,24THCA-CoA [peroxisome] | several | - | - | 12543708
MAR01764 | 27-hydroxycholesterol [cytosol] → 27-hydroxycholesterol [mitochondria] | several | - | - | - Closed in the default model.
MAR01772 | 5beta-cholestane-3alpha,7alpha,12alpha,26-tetrol [cytosol] → 5beta-cholestane-3alpha,7alpha,12alpha,26-tetrol [mitochondria] | several | - | - | 12543708 Closed in the default model.
MAR01774 | 5beta-cholestane-3alpha,7alpha,26-triol [cytosol] → 5beta-cholestane-3alpha,7alpha,26-triol [mitochondria] | several | - | - | 12543708 Closed in the default model.
MAR01854 | chenodiol [cytosol] ⇌ chenodiol [endoplasmic reticulum] | several | - | - | 15975683
MAR01857 | 2 ATP [peroxisome] + 2 H2O [peroxisome] + taurocholate [peroxisome] → 2 ADP [peroxisome] + 2 H+ [peroxisome] + 2 Pi [peroxisome] + taurocholate [extracellular] | several | - | - | 12663868, 14716480, 15209530, 15297262, 1599411, 17416343, 9068608 Closed in the default model.
MAR01855 | Na+ [extracellular] + taurocholate [extracellular] → Na+ [cytosol] + taurocholate [cytosol] | several | - | SLC10A1 | 6469982 Closed in the default model.
MAR01731: Bile Acid Intracellular Transport | taurocholate [extracellular] → taurocholate [cytosol] | several | 6.2.1.5 | - | - Closed in the default model.
MAR09906: Bile Acid Transport by ABCa8 | ATP [cytosol] + H2O [cytosol] + taurocholate [extracellular] → ADP [cytosol] + H+ [cytosol] + Pi [cytosol] + taurocholate [cytosol] | several | - | ABCA8 | - Closed in the default model.
MAR01861 | 2 ATP [peroxisome] + 2 H2O [peroxisome] + taurochenodeoxycholate [peroxisome] → 2 ADP [peroxisome] + 2 H+ [peroxisome] + 2 Pi [peroxisome] + taurochenodeoxycholate [extracellular] | several | - | - | 15297262, 17416343 Closed in the default model.
MAR01733: Bile Acid Intracellular Transport | taurochenodeoxycholate [extracellular] → taurochenodeoxycholate [cytosol] | several | 4.2.1.17 | - | - Closed in the default model.
MAR04271 | NADH [mitochondria] + NADP+ [mitochondria] + H+ [inner mitochondria] → H+ [mitochondria] + NAD+ [mitochondria] + NADPH [mitochondria] | several | 1.6.1.1, 1.6.1.2 | NNT | 10216162, 12223207
MAR00004 | 1-acylglycerol-chylomicron pool [extracellular] → 1-acylglycerol-chylomicron pool [cytosol] | several | - | - | -
MAR00015 | NEFA blood pool in → 0.0048 (10Z)-heptadecenoic acid + 0.0016 (11Z,14Z)-eicosadienoic acid + 0.0016 (11Z,14Z,17Z)-eicosatrienoic acid + 0.0001 (13Z)-eicosenoic acid + 0.0001 (13Z)-octadecenoic acid + 0.0001 (13Z,16Z)-docosadienoic acid + 0.0001 (4Z,7Z,10Z,13Z,16Z)-DPA + 0.0001 (6Z,9Z)-octadecadienoic acid + 0.0001 (6Z,9Z,12Z,15Z,18Z)-TPA + 0.0001 (6Z,9Z,12Z,15Z,18Z,21Z)-THA + 0.0001 (7Z)-octadecenoic acid + 0.0001 (7Z)-tetradecenoic acid + 0.0001 (9E)-tetradecenoic acid + 0.0001 (9Z,12Z,15Z,18Z)-TTA + 0.0001 (9Z,12Z,15Z,18Z,21Z)-TPA + 0.0001 10,13,16,19-docosatetraenoic acid + 0.0001 10,13,16-docosatriynoic acid + 0.0001 12,15,18,21-tetracosatetraenoic acid + 0.0001 13,16,19-docosatrienoic acid + 0.0001 7-palmitoleic acid + 0.0001 8,11-eicosadienoic acid + 0.0001 9-eicosenoic acid + 0.0001 9-heptadecylenic acid + 0.0017 adrenic acid + 0.0137 arachidonate + 0.0007 behenic acid + 0.0005 cerotic acid + 0.0001 cis-cetoleic acid + 0.0002 cis-erucic acid + 0.0001 cis-gondoic acid + 0.0001 cis-vaccenic acid + 0.0046 DHA + 0.0025 dihomo-gamma-linolenate + 0.0019 DPA + 0.0011 eicosanoate + 0.0001 elaidate + 0.002 EPA + 0.0048 gamma-linolenate + 0.0001 henicosanoic acid + 0.0034 lauric acid + 0.0012 lignocerate + 0.071 linoleate + 0.0005 linolenate + 0.0056 margaric acid + 0.0005 mead acid + 0.0283 myristic acid + 0.0003 nervonic acid + 0.0001 nonadecylic acid + 0.3746 oleate + 0.0001 omega-3-arachidonic acid + 0.2949 palmitate + 0.0686 palmitolate + 0.003 pentadecylic acid + 0.0001 physeteric acid + 0.1031 stearate + 0.0001 stearidonic acid + 0.0002 tricosanoic acid + 0.0001 tridecylic acid + 0.0001 ximenic acid | extracellular | - | - | - Closed in the default model.
MAR00240 | (10Z)-heptadecenoic acid [extracellular] → (10Z)-heptadecenoic acid [cytosol] | several | - | SLC27A6 or FABP3 or SLC27A1 or CD36 or SLC27A3 or FABP2 or FABP1 or FABP7 or FABP5 or SLC27A4 or FABP6 or FABP4 or FABP12 or FABP9 | - Closed in the default model.
MAR00243 | (10Z)-heptadecenoic acid [cytosol] + ATP [cytosol] + H2O [cytosol] → (10Z)-heptadecenoic acid [extracellular] + ADP [cytosol] + H+ [cytosol] + Pi [cytosol] | several | - | ABCA1 | -
MAR00428 | (11Z,14Z)-eicosadienoic acid [extracellular] → (11Z,14Z)-eicosadienoic acid [cytosol] | several | - | SLC27A6 or FABP3 or SLC27A1 or CD36 or SLC27A3 or FABP2 or FABP1 or FABP7 or FABP5 or SLC27A4 or FABP6 or FABP4 or FABP12 or FABP9 | - Closed in the default model.
MAR00431 | (11Z,14Z)-eicosadienoic acid [cytosol] + ATP [cytosol] + H2O [cytosol] → (11Z,14Z)-eicosadienoic acid [extracellular] + ADP [cytosol] + H+ [cytosol] + Pi [cytosol] | several | - | ABCA1 | - Closed in the default model.
MAR00380 | (11Z,14Z,17Z)-eicosatrienoic acid [extracellular] → (11Z,14Z,17Z)-eicosatrienoic acid [cytosol] | several | - | SLC27A6 or FABP3 or SLC27A1 or CD36 or SLC27A3 or FABP2 or FABP1 or FABP7 or FABP5 or SLC27A4 or FABP6 or FABP4 or FABP12 or FABP9 | -
MAR00383 | (11Z,14Z,17Z)-eicosatrienoic acid [cytosol] + ATP [cytosol] + H2O [cytosol] → (11Z,14Z,17Z)-eicosatrienoic acid [extracellular] + ADP [cytosol] + H+ [cytosol] + Pi [cytosol] | several | - | ABCA1 | - Closed in the default model.
MAR00288 | (13Z)-eicosenoic acid [extracellular] → (13Z)-eicosenoic acid [cytosol] | several | - | SLC27A6 or FABP3 or SLC27A1 or CD36 or SLC27A3 or FABP2 or FABP1 or FABP7 or FABP5 or SLC27A4 or FABP6 or FABP4 or FABP12 or FABP9 | -
MAR00291 | (13Z)-eicosenoic acid [cytosol] + ATP [cytosol] + H2O [cytosol] → (13Z)-eicosenoic acid [extracellular] + ADP [cytosol] + H+ [cytosol] + Pi [cytosol] | several | - | ABCA1 | - Closed in the default model.
MAR00254 | (13Z)-octadecenoic acid [extracellular] → (13Z)-octadecenoic acid [cytosol] | several | - | SLC27A6 or FABP3 or SLC27A1 or CD36 or SLC27A3 or FABP2 or FABP1 or FABP7 or FABP5 or SLC27A4 or FABP6 or FABP4 or FABP12 or FABP9 | - Closed in the default model.
MAR00257 | (13Z)-octadecenoic acid [cytosol] + ATP [cytosol] + H2O [cytosol] → (13Z)-octadecenoic acid [extracellular] + ADP [cytosol] + H+ [cytosol] + Pi [cytosol] | several | - | ABCA1 | - Closed in the default model.
MAR00432 | (13Z,16Z)-docosadienoic acid [extracellular] → (13Z,16Z)-docosadienoic acid [cytosol] | several | - | SLC27A6 or FABP3 or SLC27A1 or CD36 or SLC27A3 or FABP2 or FABP1 or FABP7 or FABP5 or SLC27A4 or FABP6 or FABP4 or FABP12 or FABP9 | -
MAR00435 | (13Z,16Z)-docosadienoic acid [cytosol] + ATP [cytosol] + H2O [cytosol] → (13Z,16Z)-docosadienoic acid [extracellular] + ADP [cytosol] + H+ [cytosol] + Pi [cytosol] | several | - | ABCA1 | - Closed in the default model.
MAR00424 | (4Z,7Z,10Z,13Z,16Z)-DPA [extracellular] → (4Z,7Z,10Z,13Z,16Z)-DPA [cytosol] | several | - | SLC27A6 or FABP3 or SLC27A1 or CD36 or SLC27A3 or FABP2 or FABP1 or FABP7 or FABP5 or SLC27A4 or FABP6 or FABP4 or FABP12 or FABP9 | - Closed in the default model.
MAR00427 | (4Z,7Z,10Z,13Z,16Z)-DPA [cytosol] + ATP [cytosol] + H2O [cytosol] → (4Z,7Z,10Z,13Z,16Z)-DPA [extracellular] + ADP [cytosol] + H+ [cytosol] + Pi [cytosol] | several | - | ABCA1 | - Closed in the default model.
MAR00274 | (6Z,9Z)-octadecadienoic acid [extracellular] → (6Z,9Z)-octadecadienoic acid [cytosol] | several | - | SLC27A6 or FABP3 or SLC27A1 or CD36 or SLC27A3 or FABP2 or FABP1 or FABP7 or FABP5 or SLC27A4 or FABP6 or FABP4 or FABP12 or FABP9 | - Closed in the default model.
MAR00277 | (6Z,9Z)-octadecadienoic acid [cytosol] + ATP [cytosol] + H2O [cytosol] → (6Z,9Z)-octadecadienoic acid [extracellular] + ADP [cytosol] + H+ [cytosol] + Pi [cytosol] | several | - | ABCA1 | - Closed in the default model.
MAR00420 | (6Z,9Z,12Z,15Z,18Z)-TPA [extracellular] → (6Z,9Z,12Z,15Z,18Z)-TPA [cytosol] | several | - | SLC27A6 or FABP3 or SLC27A1 or CD36 or SLC27A3 or FABP2 or FABP1 or FABP7 or FABP5 or SLC27A4 or FABP6 or FABP4 or FABP12 or FABP9 | -
MAR00423 | (6Z,9Z,12Z,15Z,18Z)-TPA [cytosol] + ATP [cytosol] + H2O [cytosol] → (6Z,9Z,12Z,15Z,18Z)-TPA [extracellular] + ADP [cytosol] + H+ [cytosol] + Pi [cytosol] | several | - | ABCA1 | - Closed in the default model.
MAR00372 | (6Z,9Z,12Z,15Z,18Z,21Z)-THA [extracellular] → (6Z,9Z,12Z,15Z,18Z,21Z)-THA [cytosol] | several | - | SLC27A6 or FABP3 or SLC27A1 or CD36 or SLC27A3 or FABP2 or FABP1 or FABP7 or FABP5 or SLC27A4 or FABP6 or FABP4 or FABP12 or FABP9 | -
MAR00375 | (6Z,9Z,12Z,15Z,18Z,21Z)-THA [cytosol] + ATP [cytosol] + H2O [cytosol] → (6Z,9Z,12Z,15Z,18Z,21Z)-THA [extracellular] + ADP [cytosol] + H+ [cytosol] + Pi [cytosol] | several | - | ABCA1 | - Closed in the default model.
MAR00270 | (7Z)-octadecenoic acid [extracellular] → (7Z)-octadecenoic acid [cytosol] | several | - | SLC27A6 or FABP3 or SLC27A1 or CD36 or SLC27A3 or FABP2 or FABP1 or FABP7 or FABP5 or SLC27A4 or FABP6 or FABP4 or FABP12 or FABP9 | - Closed in the default model.
MAR00273 | (7Z)-octadecenoic acid [cytosol] + ATP [cytosol] + H2O [cytosol] → (7Z)-octadecenoic acid [extracellular] + ADP [cytosol] + H+ [cytosol] + Pi [cytosol] | several | - | ABCA1 | - Closed in the default model.
MAR00203 | (7Z)-tetradecenoic acid [extracellular] → (7Z)-tetradecenoic acid [cytosol] | several | - | SLC27A6 or FABP3 or SLC27A1 or CD36 or SLC27A3 or FABP2 or FABP1 or FABP7 or FABP5 or SLC27A4 or FABP6 or FABP4 or FABP12 or FABP9 | - Closed in the default model.
MAR00207 | (7Z)-tetradecenoic acid [cytosol] + ATP [cytosol] + H2O [cytosol] → (7Z)-tetradecenoic acid [extracellular] + ADP [cytosol] + H+ [cytosol] + Pi [cytosol] | several | - | ABCA1 | -
MAR00199 | (9E)-tetradecenoic acid [extracellular] → (9E)-tetradecenoic acid [cytosol] | several | - | SLC27A6 or FABP3 or SLC27A1 or CD36 or SLC27A3 or FABP2 or FABP1 or FABP7 or FABP5 or SLC27A4 or FABP6 or FABP4 or FABP12 or FABP9 | - Closed in the default model.
MAR00202 | (9E)-tetradecenoic acid [cytosol] + ATP [cytosol] + H2O [cytosol] → (9E)-tetradecenoic acid [extracellular] + ADP [cytosol] + H+ [cytosol] + Pi [cytosol] | several | - | ABCA1 | -
MAR00416 | (9Z,12Z,15Z,18Z)-TTA [extracellular] → (9Z,12Z,15Z,18Z)-TTA [cytosol] | several | - | SLC27A6 or FABP3 or SLC27A1 or CD36 or SLC27A3 or FABP2 or FABP1 or FABP7 or FABP5 or SLC27A4 or FABP6 or FABP4 or FABP12 or FABP9 | -
MAR00419 | (9Z,12Z,15Z,18Z)-TTA [cytosol] + ATP [cytosol] + H2O [cytosol] → (9Z,12Z,15Z,18Z)-TTA [extracellular] + ADP [cytosol] + H+ [cytosol] + Pi [cytosol] | several | - | ABCA1 | - Closed in the default model.
MAR00368 | (9Z,12Z,15Z,18Z,21Z)-TPA [extracellular] → (9Z,12Z,15Z,18Z,21Z)-TPA [cytosol] | several | - | SLC27A6 or FABP3 or SLC27A1 or CD36 or SLC27A3 or FABP2 or FABP1 or FABP7 or FABP5 or SLC27A4 or FABP6 or FABP4 or FABP12 or FABP9 | -
MAR00371 | (9Z,12Z,15Z,18Z,21Z)-TPA [cytosol] + ATP [cytosol] + H2O [cytosol] → (9Z,12Z,15Z,18Z,21Z)-TPA [extracellular] + ADP [cytosol] + H+ [cytosol] + Pi [cytosol] | several | - | ABCA1 | - Closed in the default model.
MAR00388 | 10,13,16,19-docosatetraenoic acid [extracellular] → 10,13,16,19-docosatetraenoic acid [cytosol] | several | - | SLC27A6 or FABP3 or SLC27A1 or CD36 or SLC27A3 or FABP2 or FABP1 or FABP7 or FABP5 or SLC27A4 or FABP6 or FABP4 or FABP12 or FABP9 | -
MAR00391 | 10,13,16,19-docosatetraenoic acid [cytosol] + ATP [cytosol] + H2O [cytosol] → 10,13,16,19-docosatetraenoic acid [extracellular] + ADP [cytosol] + H+ [cytosol] + Pi [cytosol] | several | - | ABCA1 | - Closed in the default model.
MAR00436 | 10,13,16-docosatriynoic acid [extracellular] → 10,13,16-docosatriynoic acid [cytosol] | several | - | SLC27A6 or FABP3 or SLC27A1 or CD36 or SLC27A3 or FABP2 or FABP1 or FABP7 or FABP5 or SLC27A4 or FABP6 or FABP4 or FABP12 or FABP9 | -
MAR00439 | 10,13,16-docosatriynoic acid [cytosol] + ATP [cytosol] + H2O [cytosol] → 10,13,16-docosatriynoic acid [extracellular] + ADP [cytosol] + H+ [cytosol] + Pi [cytosol] | several | - | ABCA1 | - Closed in the default model.
MAR00392 | 12,15,18,21-tetracosatetraenoic acid [extracellular] → 12,15,18,21-tetracosatetraenoic acid [cytosol] | several | - | SLC27A6 or FABP3 or SLC27A1 or CD36 or SLC27A3 or FABP2 or FABP1 or FABP7 or FABP5 or SLC27A4 or FABP6 or FABP4 or FABP12 or FABP9 | - Closed in the default model.
MAR00395 | 12,15,18,21-tetracosatetraenoic acid [cytosol] + ATP [cytosol] + H2O [cytosol] → 12,15,18,21-tetracosatetraenoic acid [extracellular] + ADP [cytosol] + H+ [cytosol] + Pi [cytosol] | several | - | ABCA1 | -
MAR00384 | 13,16,19-docosatrienoic acid [extracellular] → 13,16,19-docosatrienoic acid [cytosol] | several | - | SLC27A6 or FABP3 or SLC27A1 or CD36 or SLC27A3 or FABP2 or FABP1 or FABP7 or FABP5 or SLC27A4 or FABP6 or FABP4 or FABP12 or FABP9 | -
MAR00387 | 13,16,19-docosatrienoic acid [cytosol] + ATP [cytosol] + H2O [cytosol] → 13,16,19-docosatrienoic acid [extracellular] + ADP [cytosol] + H+ [cytosol] + Pi [cytosol] | several | - | ABCA1 | - Closed in the default model.
MAR00232 | 7-palmitoleic acid [extracellular] → 7-palmitoleic acid [cytosol] | several | - | SLC27A6 or FABP3 or SLC27A1 or CD36 or SLC27A3 or FABP2 or FABP1 or FABP7 or FABP5 or SLC27A4 or FABP6 or FABP4 or FABP12 or FABP9 | - Closed in the default model.
MAR00235 | 7-palmitoleic acid [cytosol] + ATP [cytosol] + H2O [cytosol] → 7-palmitoleic acid [extracellular] + ADP [cytosol] + H+ [cytosol] + Pi [cytosol] | several | - | ABCA1 | -
MAR00300 | 8,11-eicosadienoic acid [extracellular] → 8,11-eicosadienoic acid [cytosol] | several | - | SLC27A6 or FABP3 or SLC27A1 or CD36 or SLC27A3 or FABP2 or FABP1 or FABP7 or FABP5 or SLC27A4 or FABP6 or FABP4 or FABP12 or FABP9 | - Closed in the default model.
MAR00303 | 8,11-eicosadienoic acid [cytosol] + ATP [cytosol] + H2O [cytosol] → 8,11-eicosadienoic acid [extracellular] + ADP [cytosol] + H+ [cytosol] + Pi [cytosol] | several | - | ABCA1 | - Closed in the default model.
MAR00296 | 9-eicosenoic acid [extracellular] → 9-eicosenoic acid [cytosol] | several | - | SLC27A6 or FABP3 or SLC27A1 or CD36 or SLC27A3 or FABP2 or FABP1 or FABP7 or FABP5 or SLC27A4 or FABP6 or FABP4 or FABP12 or FABP9 | -
MAR00299 | 9-eicosenoic acid [cytosol] + ATP [cytosol] + H2O [cytosol] → 9-eicosenoic acid [extracellular] + ADP [cytosol] + H+ [cytosol] + Pi [cytosol] | several | - | ABCA1 | - Closed in the default model.
MAR00244 | 9-heptadecylenic acid [extracellular] → 9-heptadecylenic acid [cytosol] | several | - | SLC27A6 or FABP3 or SLC27A1 or CD36 or SLC27A3 or FABP2 or FABP1 or FABP7 or FABP5 or SLC27A4 or FABP6 or FABP4 or FABP12 or FABP9 | - Closed in the default model.
MAR00247 | 9-heptadecylenic acid [cytosol] + ATP [cytosol] + H2O [cytosol] → 9-heptadecylenic acid [extracellular] + ADP [cytosol] + H+ [cytosol] + Pi [cytosol] | several | - | ABCA1 | -
MAR00412 | adrenic acid [extracellular] → adrenic acid [cytosol] | several | - | SLC27A6 or FABP3 or SLC27A1 or CD36 or SLC27A3 or FABP2 or FABP1 or FABP7 or FABP5 or SLC27A4 or FABP6 or FABP4 or FABP12 or FABP9 | - Closed in the default model.
MAR00415 | adrenic acid [cytosol] + ATP [cytosol] + H2O [cytosol] → ADP [cytosol] + adrenic acid [extracellular] + H+ [cytosol] + Pi [cytosol] | several | - | ABCA1 | - Closed in the default model.
MAR08944 | adrenic acid [extracellular] + Na+ [extracellular] → adrenic acid [cytosol] + Na+ [cytosol] | several | 6.2.1.- | SLC27A6 or SLC27A1 or SLC27A3 or SLC27A4 | -
MAR00312 | behenic acid [extracellular] → behenic acid [cytosol] | several | - | SLC27A6 or FABP3 or SLC27A1 or CD36 or SLC27A3 or FABP2 or FABP1 or FABP7 or FABP5 or SLC27A4 or FABP6 or FABP4 or FABP12 or FABP9 | -
MAR00317 | ATP [cytosol] + behenic acid [cytosol] + H2O [cytosol] → ADP [cytosol] + behenic acid [extracellular] + H+ [cytosol] + Pi [cytosol] | several | - | ABCA1 | - Closed in the default model.
MAR00340 | cerotic acid [extracellular] → cerotic acid [cytosol] | several | - | SLC27A6 or FABP3 or SLC27A1 or CD36 or SLC27A3 or FABP2 or FABP1 or FABP7 or FABP5 or SLC27A4 or FABP6 or FABP4 or FABP12 or FABP9 | -
MAR00343 | ATP [cytosol] + cerotic acid [cytosol] + H2O [cytosol] → ADP [cytosol] + cerotic acid [extracellular] + H+ [cytosol] + Pi [cytosol] | several | - | ABCA1 | - Closed in the default model.
MAR00322 | cis-cetoleic acid [extracellular] → cis-cetoleic acid [cytosol] | several | - | SLC27A6 or FABP3 or SLC27A1 or CD36 or SLC27A3 or FABP2 or FABP1 or FABP7 or FABP5 or SLC27A4 or FABP6 or FABP4 or FABP12 or FABP9 | -
MAR00325 | ATP [cytosol] + cis-cetoleic acid [cytosol] + H2O [cytosol] → ADP [cytosol] + cis-cetoleic acid [extracellular] + H+ [cytosol] + Pi [cytosol] | several | - | ABCA1 | - Closed in the default model.
MAR00318 | cis-erucic acid [extracellular] → cis-erucic acid [cytosol] | several | - | SLC27A6 or FABP3 or SLC27A1 or CD36 or SLC27A3 or FABP2 or FABP1 or FABP7 or FABP5 or SLC27A4 or FABP6 or FABP4 or FABP12 or FABP9 | -
MAR00321 | ATP [cytosol] + cis-erucic acid [cytosol] + H2O [cytosol] → ADP [cytosol] + cis-erucic acid [extracellular] + H+ [cytosol] + Pi [cytosol] | several | - | ABCA1 | - Closed in the default model.
MAR00292 | cis-gondoic acid [extracellular] → cis-gondoic acid [cytosol] | several | - | SLC27A6 or FABP3 or SLC27A1 or CD36 or SLC27A3 or FABP2 or FABP1 or FABP7 or FABP5 or SLC27A4 or FABP6 or FABP4 or FABP12 or FABP9 | - Closed in the default model.
MAR00295 | ATP [cytosol] + cis-gondoic acid [cytosol] + H2O [cytosol] → ADP [cytosol] + cis-gondoic acid [extracellular] + H+ [cytosol] + Pi [cytosol] | several | - | ABCA1 | -
MAR11577: Transport of 11-Cis-Eicosenoate, Active | ATP [cytosol] + cis-gondoic acid [extracellular] + H2O [cytosol] → ADP [cytosol] + cis-gondoic acid [cytosol] + H+ [cytosol] + Pi [cytosol] | several | - | SLC27A5 or SLC27A6 or SLC27A1 or SLC27A2 or SLC27A3 or SLC27A4 | 16868315, 17901542, 16357361, 17495600
MAR00258 | cis-vaccenic acid [extracellular] → cis-vaccenic acid [cytosol] | several | - | SLC27A6 or FABP3 or SLC27A1 or CD36 or SLC27A3 or FABP2 or FABP1 or FABP7 or FABP5 or SLC27A4 or FABP6 or FABP4 or FABP12 or FABP9 | - Closed in the default model.
MAR00261 | ATP [cytosol] + cis-vaccenic acid [cytosol] + H2O [cytosol] → ADP [cytosol] + cis-vaccenic acid [extracellular] + H+ [cytosol] + Pi [cytosol] | several | - | ABCA1 | - Closed in the default model.
MAR00376 | DHA [extracellular] → DHA [cytosol] | several | - | SLC27A6 or FABP3 or SLC27A1 or CD36 or SLC27A3 or FABP2 or FABP1 or FABP7 or FABP5 or SLC27A4 or FABP6 or FABP4 or FABP12 or FABP9 | - Closed in the default model.
MAR00379 | ATP [cytosol] + DHA [cytosol] + H2O [cytosol] → ADP [cytosol] + DHA [extracellular] + H+ [cytosol] + Pi [cytosol] | several | - | ABCA1 | - Closed in the default model.
MAR08945 | DHA [extracellular] + Na+ [extracellular] → DHA [cytosol] + Na+ [cytosol] | several | 6.2.1.- | SLC27A6 or SLC27A1 or SLC27A3 or SLC27A4 | -
MAR00364 | DPA [extracellular] → DPA [cytosol] | several | - | SLC27A6 or FABP3 or SLC27A1 or CD36 or SLC27A3 or FABP2 or FABP1 or FABP7 or FABP5 or SLC27A4 or FABP6 or FABP4 or FABP12 or FABP9 | -
MAR00367 | ATP [cytosol] + DPA [cytosol] + H2O [cytosol] → ADP [cytosol] + DPA [extracellular] + H+ [cytosol] + Pi [cytosol] | several | - | ABCA1 | - Closed in the default model.
MAR00282 | eicosanoate [extracellular] → eicosanoate [cytosol] | several | - | SLC27A6 or FABP3 or SLC27A1 or CD36 or SLC27A3 or FABP2 or FABP1 or FABP7 or FABP5 or SLC27A4 or FABP6 or FABP4 or FABP12 or FABP9 | - Closed in the default model.
MAR00287 | ATP [cytosol] + eicosanoate [cytosol] + H2O [cytosol] → ADP [cytosol] + eicosanoate [extracellular] + H+ [cytosol] + Pi [cytosol] | several | - | ABCA1 | -
MAR08942 | eicosanoate [extracellular] + Na+ [extracellular] → eicosanoate [cytosol] + Na+ [cytosol] | several | 6.2.1.- | SLC27A6 or SLC27A1 or SLC27A3 or SLC27A4 | -
MAR07807: Uptake of Arachidate | ATP [cytosol] + CoA [cytosol] + eicosanoate [extracellular] → AMP [cytosol] + eicosanoyl-CoA [cytosol] + PPi [cytosol] | several | - | - | 10518211, 20086080, 12856180, 26635907 Closed in the default model.
MAR00075: Fatty Acid Intracellular Transport | eicosanoyl-CoA [cytosol] ⇌ eicosanoyl-CoA [peroxisome] | several | - | - | -
MAR00266 | elaidate [extracellular] → elaidate [cytosol] | several | - | SLC27A6 or FABP3 or SLC27A1 or CD36 or SLC27A3 or FABP2 or FABP1 or FABP7 or FABP5 or SLC27A4 or FABP6 or FABP4 or FABP12 or FABP9 | 12856180, 12883891, 11023036, 1554704, 18021224, 4553030, 793184, 8725559, 8781017, 12739169 Closed in the default model.
MAR00269 | ATP [cytosol] + elaidate [cytosol] + H2O [cytosol] → ADP [cytosol] + elaidate [extracellular] + H+ [cytosol] + Pi [cytosol] | several | - | ABCA1 | 16858612
MAR00360 | EPA [extracellular] → EPA [cytosol] | several | - | SLC27A6 or FABP3 or SLC27A1 or CD36 or SLC27A3 or FABP2 or FABP1 or FABP7 or FABP5 or SLC27A4 or FABP6 or FABP4 or FABP12 or FABP9 | -
MAR00363 | ATP [cytosol] + EPA [cytosol] + H2O [cytosol] → ADP [cytosol] + EPA [extracellular] + H+ [cytosol] + Pi [cytosol] | several | - | ABCA1 | - Closed in the default model.
MAR02575 | EPA [cytosol] ⇌ EPA [peroxisome] | several | - | - | -
MAR02564 | EPA [cytosol] ⇌ EPA [nucleus] | several | - | - | -
MAR02585 | EPA + H+ + NADPH + O2 → (18R)-HEPE + H2O + NADP+ | cytosol | 1.14.99.1 | PTGS2 or PTGS1 | -
MAR11792: Transport (ATP-Dependent) into Extracellular Space | (18R)-HEPE [cytosol] + ATP [cytosol] + H2O [cytosol] → ADP [cytosol] + H+ [cytosol] + Pi [cytosol] + (18R)-HEPE [extracellular] | several | 3.6.3.44 | ABCC1 or ABCC4 | 18353444, 23945567
MAR02569 | EPA [cytosol] → EPA [endoplasmic reticulum] | several | - | - | - Closed in the default model.
MAR00308 | henicosanoic acid [extracellular] → henicosanoic acid [cytosol] | several | - | SLC27A6 or FABP3 or SLC27A1 or CD36 or SLC27A3 or FABP2 or FABP1 or FABP7 or FABP5 or SLC27A4 or FABP6 or FABP4 or FABP12 or FABP9 | -
MAR00311 | ATP [cytosol] + H2O [cytosol] + henicosanoic acid [cytosol] → ADP [cytosol] + H+ [cytosol] + henicosanoic acid [extracellular] + Pi [cytosol] | several | - | ABCA1 | - Closed in the default model.
MAR00187 | lauric acid [extracellular] → lauric acid [cytosol] | several | - | SLC27A6 or FABP3 or SLC27A1 or CD36 or SLC27A3 or FABP2 or FABP1 or FABP7 or FABP5 or SLC27A4 or FABP6 or FABP4 or FABP12 or FABP9 | 12856180, 12883891, 11023036, 1554704, 18021224, 4553030, 793184, 8725559, 8781017, 12739169 Closed in the default model.
MAR00190 | ATP [cytosol] + H2O [cytosol] + lauric acid [cytosol] → ADP [cytosol] + H+ [cytosol] + lauric acid [extracellular] + Pi [cytosol] | several | - | CA12 or CA2 or CA9 or CA14 or CA6 or CA1 or NAE1 or CA3 or ABCA1 or AP1G1 or CA4 or CA7 or CA5B or CA5A or CA8 or CA13 | 16858612
MAR00330 | lignocerate [extracellular] → lignocerate [cytosol] | several | - | SLC27A6 or FABP3 or SLC27A1 or CD36 or SLC27A3 or FABP2 or FABP1 or FABP7 or FABP5 or SLC27A4 or FABP6 or FABP4 or FABP12 or FABP9 | 12856180, 12883891, 11023036, 1554704, 18021224, 4553030, 793184, 8725559, 8781017, 12739169 Closed in the default model.
MAR00335 | ATP [cytosol] + H2O [cytosol] + lignocerate [cytosol] → ADP [cytosol] + H+ [cytosol] + lignocerate [extracellular] + Pi [cytosol] | several | - | ABCA1 | 16858612
MAR08946 | lignocerate [extracellular] + Na+ [extracellular] → lignocerate [cytosol] + Na+ [cytosol] | several | 6.2.1.- | SLC27A6 or SLC27A1 or SLC27A3 or SLC27A4 | -
MAR09894: Lignocerate Transport by FATP | ATP [cytosol] + CoA [cytosol] + lignocerate [extracellular] → AMP [cytosol] + PPi [cytosol] + tetracosanoyl-CoA [cytosol] | several | - | SLC27A1 or SLC27A2 | -
MAR03019 | tetracosanoyl-CoA [cytosol] ⇌ tetracosanoyl-CoA [peroxisome] | several | - | ABCD1 | -
MAR06596: Transport of Lignocericyl Coenzyme A from Cytosol to Peroxisome. | ATP [cytosol] + H2O [cytosol] + tetracosanoyl-CoA [cytosol] → ADP [cytosol] + H+ [cytosol] + Pi [cytosol] + tetracosanoyl-CoA [peroxisome] | several | - | ABCD1 and ABCD2 | 17039367, 11248239, 18854420 Closed in the default model.
MAR00396 | linoleate [extracellular] → linoleate [cytosol] | several | - | SLC27A6 or FABP3 or SLC27A1 or CD36 or SLC27A3 or FABP2 or FABP1 or FABP7 or FABP5 or SLC27A4 or FABP6 or FABP4 or FABP12 or FABP9 | 12883891, 12856180, 11023036, 1554704, 18021224, 4553030, 793184, 8725559, 8781017, 12739169 Closed in the default model.
MAR00399 | ATP [cytosol] + H2O [cytosol] + linoleate [cytosol] → ADP [cytosol] + H+ [cytosol] + linoleate [extracellular] + Pi [cytosol] | several | - | ABCA1 | 16858612 Closed in the default model.
MAR07152: Uptake of Linoleic Acid | ATP [cytosol] + CoA [cytosol] + linoleate [extracellular] → AMP [cytosol] + linoleoyl-CoA [cytosol] + PPi [cytosol] | several | - | SLC27A4 | 10518211, 20086080, 12856180, 26635907
MAR03013 | ATP [cytosol] + H2O [cytosol] + linoleoyl-CoA [cytosol] → ADP [cytosol] + H+ [cytosol] + linoleoyl-CoA [peroxisome] + Pi [cytosol] | several | - | IDH3G or PDZD4 or ABCD1 or SLC6A8 or PNCK or DUSP9 or SSR4 or SRPK3 or BCAP31 or PLXNB3 or L1CAM | 18619829
MAR02331: Transport Reaction | linoleoyl-CoA [cytosol] ⇌ linoleoyl-CoA [endoplasmic reticulum] | several | 2.3.1.15 | - | 17466261
MAR00236 | margaric acid [extracellular] → margaric acid [cytosol] | several | - | SLC27A6 or FABP3 or SLC27A1 or CD36 or SLC27A3 or FABP2 or FABP1 or FABP7 or FABP5 or SLC27A4 or FABP6 or FABP4 or FABP12 or FABP9 | -
MAR00239 | ATP [cytosol] + H2O [cytosol] + margaric acid [cytosol] → ADP [cytosol] + H+ [cytosol] + margaric acid [extracellular] + Pi [cytosol] | several | - | ABCA1 | - Closed in the default model.
MAR00304 | mead acid [extracellular] → mead acid [cytosol] | several | - | SLC27A6 or FABP3 or SLC27A1 or CD36 or SLC27A3 or FABP2 or FABP1 or FABP7 or FABP5 or SLC27A4 or FABP6 or FABP4 or FABP12 or FABP9 | -
MAR00307 | ATP [cytosol] + H2O [cytosol] + mead acid [cytosol] → ADP [cytosol] + H+ [cytosol] + mead acid [extracellular] + Pi [cytosol] | several | - | ABCA1 | - Closed in the default model.
MAR00195 | myristic acid [extracellular] → myristic acid [cytosol] | several | - | SLC27A6 or FABP3 or SLC27A1 or CD36 or SLC27A3 or FABP2 or FABP1 or FABP7 or FABP5 or SLC27A4 or FABP6 or FABP4 or FABP12 or FABP9 | 12856180, 12883891, 11023036, 1554704, 18021224, 4553030, 793184, 8725559, 8781017, 12739169 Closed in the default model.
MAR00198 | ATP [cytosol] + H2O [cytosol] + myristic acid [cytosol] → ADP [cytosol] + H+ [cytosol] + myristic acid [extracellular] + Pi [cytosol] | several | - | ABCA1 | 16858612
MAR08996: Uptake of Hexadecanoate | ATP [cytosol] + CoA [cytosol] + myristic acid [extracellular] → AMP [cytosol] + myristoyl-CoA [cytosol] + PPi [cytosol] | several | - | - | 10518211, 20086080, 12856180, 26635907 Closed in the default model.
MAR00017 | SMCFA-blood-pool → 0.125 butyrate + 0.125 decanoic acid + 0.125 heptylic acid + 0.125 hexanoic acid + 0.125 nonanoic acid + 0.125 octanoic acid + 0.125 undecylic acid + 0.125 valeric acid | extracellular | - | - | - Closed in the default model.
MAR00179 | decanoic acid [extracellular] ⇌ decanoic acid [cytosol] | several | - | SLC27A6 or FABP3 or SLC27A1 or CD36 or SLC27A3 or FABP2 or FABP1 or FABP7 or FABP5 or SLC27A4 or FABP6 or FABP4 or FABP12 or FABP9 | 12856180, 12883891, 11023036, 1554704, 18021224, 4553030, 793184, 8725559, 8781017, 12739169
MAR02386: ATP-Binding Cassette (ABC) Tcdb:3.A.1.211.1 | ATP [cytosol] + decanoic acid [cytosol] + H2O [cytosol] → ADP [cytosol] + decanoic acid [extracellular] + H+ [cytosol] + Pi [cytosol] | several | 1.3.1.27 | ABCA1 | 16858612 Closed in the default model.
MAR00170 | heptylic acid [extracellular] → heptylic acid [cytosol] | several | - | SLC27A6 or FABP3 or SLC27A1 or CD36 or SLC27A3 or FABP2 or FABP1 or FABP7 or FABP5 or SLC27A4 or FABP6 or FABP4 or FABP12 or FABP9 | - Closed in the default model.
MAR00167 | hexanoic acid [extracellular] ⇌ hexanoic acid [cytosol] | several | - | SLC27A6 or FABP3 or SLC27A1 or CD36 or SLC27A3 or FABP2 or FABP1 or FABP7 or FABP5 or SLC27A4 or FABP6 or FABP4 or FABP12 or FABP9 | -
MAR00176 | nonanoic acid [extracellular] ⇌ nonanoic acid [cytosol] | several | - | SLC27A6 or FABP3 or SLC27A1 or CD36 or SLC27A3 or FABP2 or FABP1 or FABP7 or FABP5 or SLC27A4 or FABP6 or FABP4 or FABP12 or FABP9 | -